Histidine metabolism in Sutterella wadsworthensis 2 1 59BFAA
Subsystem of AGORA2 Sutterella wadsworthensis 2 1 59BFAA, a genome-scale metabolic model of Sutterella wadsworthensis 2 1 59BFAA, version 2.01. It holds 15 reactions and 16 genes.

reaction | equation | compartment | EC | gene rule | PMID
ATPPRT: ATP phosphoribosyltransferase | ATP + 5-Phospho-alpha-D-ribose 1-diphosphate => Diphosphate + 1-(5-Phosphoribosyl)-ATP | cytosol | 2.4.2.17 | 742823.3.1056_1.peg | -
PRATPP: phosphoribosyl-ATP pyrophosphatase | Water + 1-(5-Phosphoribosyl)-ATP => proton + Diphosphate + 1-(5-Phosphoribosyl)-AMP | cytosol | 3.6.1.31 | 742823.3.1049_5_4.peg | -
PRAMPC: phosphoribosyl-AMP cyclohydrolase | Water + 1-(5-Phosphoribosyl)-AMP => 1-(5-Phosphoribosyl)-5-[(5-phosphoribosylamino)methylideneamino]imidazole-4-carboxamide | cytosol | 3.5.4.19 | 742823.3.1049_5_4.peg | -
PRMICI: 1-(5-phosphoribosyl)-5-[(5-phosphoribosylamino)methylideneamino)imidazole-4-carboxamide isomerase | 1-(5-Phosphoribosyl)-5-[(5-phosphoribosylamino)methylideneamino]imidazole-4-carboxamide <=> 5-[(5-phospho-1-deoxyribulos-1-ylamino)methylideneamino]-1-(5-phosphoribosyl)imidazole-4-carboxamide | cytosol | 5.3.1.16 | 742823.3.1051_6.peg | -
IG3PS: Imidazole-glycerol-3-phosphate synthase | L-glutamine + 5-[(5-phospho-1-deoxyribulos-1-ylamino)methylideneamino]-1-(5-phosphoribosyl)imidazole-4-carboxamide => 5-Amino-1-(5-Phospho-D-ribosyl)imidazole-4-carboxamide + D-erythro-1-(Imidazol-4-yl)glycerol 3-phosphate + L-glutamate + proton | cytosol | 2.4.2.- | 742823.3.1052_7.peg | -
IGPDH: imidazoleglycerol-phosphate dehydratase | D-erythro-1-(Imidazol-4-yl)glycerol 3-phosphate => Water + 3-(Imidazol-4-yl)-2-oxopropyl phosphate | cytosol | 4.2.1.19 | 742823.3.1053_11_8.peg | -
HSTPTr: Histidinol-phosphate aminotransferase (EC 2.6.1.9) | 2-Oxoglutarate + L-Histidinol phosphate <=> L-glutamate + 3-(Imidazol-4-yl)-2-oxopropyl phosphate | cytosol | 2.6.1.9 | 742823.3.1054_9.peg | -
FGLU: formimidoylglutamase | N-Formimidoyl-L-glutamate + Water + proton => Formamide + L-glutamate | cytosol | 3.5.3.8 | HMPREF9465_RS02560 | -
HISTP: histidinol-phosphatase | Water + L-Histidinol phosphate => L-Histidinol + hydrogenphosphate | cytosol | 3.1.3.15 | 742823.3.1053_11_8.peg | -
HISTD: histidinol dehydrogenase | Water + L-Histidinol + 2 Nicotinamide adenine dinucleotide => 3 proton + L-histidine + 2 Nicotinamide adenine dinucleotide - reduced | cytosol | 1.1.1.23 | 742823.3.1055_15.peg | -
HISD: Histidase | L-histidine => Ammonium + Urocanate | cytosol | 4.3.1.3 | HMPREF9465_RS04365 | -
HISTDOX: L-histidinol:NAD+ oxidoreductase | L-Histidinol + Nicotinamide adenine dinucleotide <=> proton + L-Histidinal + Nicotinamide adenine dinucleotide - reduced | cytosol | - | (WP_005434837.1 or HMPREF9465_RS05420) or (HMPREF9465_RS05420 or WP_005434837.1) | -
HISTLOX: L-histidinal:NAD+ oxidoreductase | Water + L-Histidinal + Nicotinamide adenine dinucleotide => 2 proton + L-histidine + Nicotinamide adenine dinucleotide - reduced | cytosol | - | (HMPREF9465_RS05420 or WP_005434837.1) or (HMPREF9465_RS05420 or WP_005434837.1) | -
IMACTD: Imidazole Acetaldeyde Dehydrogenase | Water + imidazole-4-acetaldehyde + Nicotinamide adenine dinucleotide => 2 proton + imidazol-4-ylacetate + Nicotinamide adenine dinucleotide - reduced | cytosol | 1.2.1.3 | HMPREF9465_RS06685 or WP_038006535.1 or WP_005435331.1 | -
NFASPAH: N-Formyl-L-aspartate amidohydrolase | Water + N-Formyl-L-aspartate <=> L-aspartate + Formate | cytosol | - | HMPREF9465_RS11075 or WP_005437023.1 | -

Genes: 742823.3.1056_1.peg, HMPREF9465_RS02560, HMPREF9465_RS04365, 742823.3.1055_15.peg, WP_005434837.1, HMPREF9465_RS05420, 742823.3.1053_11_8.peg, 742823.3.1054_9.peg, 742823.3.1052_7.peg, HMPREF9465_RS06685, WP_038006535.1, WP_005435331.1, HMPREF9465_RS11075, WP_005437023.1, 742823.3.1049_5_4.peg, 742823.3.1051_6.peg